AGORA2 Escherichia coli KTE14: O-glycan degradation
Organism: Escherichia coli KTE14
5 reactions and 2 genes.

- CMP-N-acetyl-beta-neuraminate(2-) + ganglioside GM1 <=> CMP + GD1b + H+ in the cytosol. GD1b synthase, encoded by WCS_RS07305.
- N-Acetyl-D-galactosaminyl-1,4-beta-N-acetylneuraminyl-2,3-alpha-D- galactosyl-1,4-beta-D-glucosylceramide + CMP-N-acetyl-beta-neuraminate(2-) <=> CMP + GD2 + H+ in the cytosol. GD2 synthase, encoded by WCS_RS07305.
- CMP-N-acetyl-beta-neuraminate(2-) + GT1a <=> CMP + GQ1 + H+ in the cytosol. GQ1 synthase, encoded by WCS_RS07305.
- CMP-N-acetyl-beta-neuraminate(2-) + N-acetylneuraminosyl-D-galactosyl-N-acetyl-D-galactosaminyl-(N-acetylneuraminosyl)-D-galactosyl-D-glucosylceramide dianion <=> CMP + GT1b + H+ in the cytosol. GT1b synthase, encoded by WCS_RS07305.
- GT1b + H2O => N-acetylneuraminate + GD1b in the cytosol. Sialidase, Cytosol (Neu2), encoded by WP_000871504.1. MetaNetX MNXR85310.

Genes: WCS_RS07305, WP_000871504.1